One subsystem of 4359 (SBRG/Pseudomonas_putida_GEMs), a genome-scale metabolic model of an organism or community that the file does not name: 5 reactions and 5 genes.
The model file names no subsystems; reactions are grouped by the subsystem or pathway that their identifiers have in BiGG, VMH, KEGG or MetaCyc, so a group may be only a fragment of its pathway.

1. 5 dehydro 4 deoxyglucarate dehydratase decarboxylating, EC 4.2.1.41
   5-Dehydro-4-deoxy-D-glucarate + H+ → 2 5 Dioxopentanoate + CO2 + H2O  (cytosol)
   Genes: PP_3599

2. ketoglutarate semialdehyde dehydrogenase, EC 1.2.1.26
   2 5 Dioxopentanoate + H2O + NADP+ ⇌ 2-Oxoglutarate + 2 H+ + NADPH  (cytosol)
   Genes: PP_3602 or PP_1256

3. 2 5 diketo D gluconate reductase
   2,5-diketo-D-gluconate + H+ + NADPH → 2-Dehydro-D-gluconate + NADP+  (cytosol)
   Genes: PP_2368

4. galacturonate dehydrogenase, EC 1.1.1.203
   D-Galacturonate + H2O + NAD+ ⇌ D-Galactarate + 2 H+ + NADH  (cytosol)
   Genes: PP_1171

5. glucoronate dehydrogenase, EC 1.1.1.203
   D-Glucuronate + H2O + NAD+ ⇌ D-Glucarate + 2 H+ + NADH  (cytosol)
   Genes: PP_1171

Subsystem: Alternate Carbon, Ascorbate and Aldarate Metabolism